BiGGr 562_63041: Nucleotide Salvage Pathway
Organism: Escherichia coli (genome 562.63041)
128 reactions and 84 genes.
The model file names no subsystems; reactions are grouped by the subsystem or pathway that their identifiers have in BiGG, VMH, KEGG or MetaCyc, so a group may be only a fragment of its pathway.

1. Ap5A hydrolase (AP5AH), EC 3.6.1.61
   P(1),P(5)-bis(5'-adenosyl) pentaphosphate(5-) + H2O => ADP(3-) + ATP(4-) + 2 hydron  (cytosol)
   Genes: AOPENELP_03676

2. nucleoside-diphosphate kinase (ATP:dGDP) (NDPK5), EC 2.7.4.6
   ATP(4-) + dGDP(3-) <=> ADP(3-) + dGTP(4-)  (cytosol)
   Genes: AOPENELP_03299 or AOPENELP_01257

3. nucleoside-diphosphate kinase (ATP:dUDP) (NDPK6), EC 2.7.4.6
   ATP(4-) + dUDP(3-) <=> ADP(3-) + dUTP(4-)  (cytosol)
   Genes: AOPENELP_03299 or AOPENELP_01257

4. nucleoside-diphosphate kinase (ATP:dADP) (NDPK8), EC 2.7.4.6
   ATP(4-) + dADP(3-) <=> ADP(3-) + dATP(4-)  (cytosol)
   Genes: AOPENELP_03299 or AOPENELP_01257

5. adentylate kinase (ITP) (ADK4)
   adenosine 5'-monophosphate(2-) + ITP(4-) <=> ADP(3-) + IDP(3-)  (cytosol)
   Genes: AOPENELP_03299

6. UMP kinase (UMPK), EC 2.7.4.14, 2.7.4.22, 2.7.4.4
   ATP(4-) + uridine 5'-monophosphate(2-) <=> ADP(3-) + UDP(3-)  (cytosol)
   Genes: AOPENELP_02834 or AOPENELP_03558

7. nucleoside-diphosphate kinase (ATP:dCDP) (NDPK7), EC 2.7.4.6
   ATP(4-) + dCDP(3-) <=> ADP(3-) + dCTP(4-)  (cytosol)
   Genes: AOPENELP_03299 or AOPENELP_01257

8. adenylate kinase (ADK1), EC 2.7.4.3
   adenosine 5'-monophosphate(2-) + ATP(4-) <=> 2 ADP(3-)  (cytosol)
   Genes: AOPENELP_03299

9. nucleoside-diphosphate kinase (ATP:UDP) (NDPK2), EC 2.7.4.6
   ATP(4-) + UDP(3-) <=> ADP(3-) + UTP(4-)  (cytosol)
   Genes: AOPENELP_03299 or AOPENELP_01257

10. nucleoside-diphosphate kinase (ATP:CDP) (NDPK3), EC 2.7.4.6
   ATP(4-) + CDP(3-) <=> ADP(3-) + CTP(4-)  (cytosol)
   Genes: AOPENELP_01257 or AOPENELP_03299

11. nucleoside-diphosphate kinase (ATP:dTDP) (NDPK4), EC 2.7.4.6
   ATP(4-) + dTDP(3-) <=> ADP(3-) + dTTP(4-)  (cytosol)
   Genes: AOPENELP_03299 or AOPENELP_01257

12. deoxyguanylate kinase (dGMP:ATP) (DGK1), EC 2.7.4.12, 2.7.4.13, 2.7.4.8
   ATP(4-) + 2'-deoxyguanosine 5'-monophosphate(2-) <=> ADP(3-) + dGDP(3-)  (cytosol)
   Genes: AOPENELP_00059

13. dTMP kinase (DTMPK), EC 2.7.4.12, 2.7.4.13, 2.7.4.9
   ATP(4-) + dTMP(2-) <=> ADP(3-) + dTDP(3-)  (cytosol)
   Genes: AOPENELP_02646

14. nucleoside-diphosphate kinase (ATP:GDP) (NDPK1), EC 2.7.4.6
   ATP(4-) + GDP(3-) <=> ADP(3-) + GTP(4-)  (cytosol)
   Genes: AOPENELP_03299 or AOPENELP_01257

15. adentylate kinase (GTP) (ADK3), EC 2.7.4.10, 2.7.4.4
   adenosine 5'-monophosphate(2-) + GTP(4-) <=> ADP(3-) + GDP(3-)  (cytosol)
   Genes: AOPENELP_03299

16. cytidylate kinase (CMP) (CYTK1), EC 2.7.4.14, 2.7.4.25
   ATP(4-) + cytidine 5'-monophosphate(2-) <=> ADP(3-) + CDP(3-)  (cytosol)
   Genes: AOPENELP_02834

17. cytidylate kinase (dCMP) (CYTK2), EC 2.7.4.13, 2.7.4.14, 2.7.4.25
   ATP(4-) + 2'-deoxycytosine 5'-monophosphate(2-) <=> ADP(3-) + dCDP(3-)  (cytosol)
   Genes: AOPENELP_02834

18. guanylate kinase (GMP:ATP) (GK1), EC 2.7.4.8
   ATP(4-) + guanosine 5'-monophosphate(2-) <=> ADP(3-) + GDP(3-)  (cytosol)
   Genes: AOPENELP_00059

19. deoxyadenylate kinase (DADK), EC 2.7.4.11, 2.7.4.13, 2.7.4.3
   ATP(4-) + 2'-deoxyadenosine 5'-monophosphate(2-) <=> ADP(3-) + dADP(3-)  (cytosol)
   Genes: AOPENELP_03299

20. nucleoside-diphosphatase (GDP) (NDP3), EC 3.6.1.42, 3.6.1.5, 3.6.1.6
   GDP(3-) + H2O => guanosine 5'-monophosphate(2-) + hydron + phosphate  (cytosol)
   Genes: AOPENELP_02610 or AOPENELP_00092

21. 5'-nucleotidase (GMP) (NTD9), EC 3.1.3.5
   guanosine 5'-monophosphate(2-) + H2O => guanosine + phosphate  (cytosol)
   Genes: AOPENELP_01054 or AOPENELP_00348 or AOPENELP_03803 or AOPENELP_03128

22. purine-nucleoside phosphorylase (Guanosine) (PUNP3), EC 2.4.2.1, 2.4.2.15
   guanosine + phosphate <=> guanine + alpha-D-ribose 1-phosphate(2-)  (cytosol)
   Genes: AOPENELP_01367 or AOPENELP_03745

23. guanine phosphoribosyltransferase (GUAPRT), EC 2.4.2.22, 2.4.2.7, 2.4.2.8
   guanine + 5-O-phosphonato-alpha-D-ribofuranosyl diphosphate(5-) => guanosine 5'-monophosphate(2-) + diphosphate(3-)  (cytosol)
   Genes: AOPENELP_03605 or AOPENELP_03485

24. nicotinate-nucleotide adenylyltransferase (NNATr), EC 2.7.7.1, 2.7.7.18
   ATP(4-) + hydron + nicotinate D-ribonucleotide(2-) <=> deamido-NAD(2-) + diphosphate(3-)  (cytosol)
   Genes: AOPENELP_03161

25. purine-nucleoside phosphorylase (Deoxyguanosine) (PUNP4), EC 2.4.2.1, 2.4.2.4
   2'-deoxyguanosine + phosphate <=> 2-deoxy-alpha-D-ribose 1-phosphate(2-) + guanine  (cytosol)
   Genes: AOPENELP_01367 or AOPENELP_03745

26. thymidine phosphorylase (TMDPP), EC 2.4.2.2, 2.4.2.4
   phosphate + thymidine <=> 2-deoxy-alpha-D-ribose 1-phosphate(2-) + thymine  (cytosol)
   Genes: AOPENELP_03747

27. purine-nucleoside phosphorylase (Deoxyinosine) (PUNP6), EC 2.4.2.1, 2.4.2.4
   2'-deoxyinosine + phosphate <=> 2-deoxy-alpha-D-ribose 1-phosphate(2-) + hypoxanthine  (cytosol)
   Genes: AOPENELP_03745 or AOPENELP_01367

28. hypoxanthine phosphoribosyltransferase (Hypoxanthine) (HXPRT), EC 2.4.2.8
   hypoxanthine + 5-O-phosphonato-alpha-D-ribofuranosyl diphosphate(5-) => IMP(2-) + diphosphate(3-)  (cytosol)
   Genes: AOPENELP_03485 or AOPENELP_03605

29. 5'-nucleotidase (IMP) (NTD11), EC 3.1.3.5, 3.1.3.99
   H2O + IMP(2-) => inosine + phosphate  (cytosol)
   Genes: AOPENELP_01054 or AOPENELP_00348

30. purine-nucleoside phosphorylase (Inosine) (PUNP5), EC 2.4.2.1, 2.4.2.15
   inosine + phosphate <=> hypoxanthine + alpha-D-ribose 1-phosphate(2-)  (cytosol)
   Genes: AOPENELP_01367 or AOPENELP_03745

31. hypoxanthine dehydrogenase (HXAND), EC 1.17.1.4
   H2O + hypoxanthine + NAD(1-) => hydron + NADH(2-) + 7H-xanthine  (cytosol)
   Genes: AOPENELP_00910 and AOPENELP_00909 and AOPENELP_00908

32. Adenosine deaminase (ADA), EC 3.5.4.4
   adenosine + H2O + hydron => inosine + ammonium  (cytosol)
   Genes: AOPENELP_02156

33. insosine kinase (INSK), EC 2.7.1.73
   ATP(4-) + inosine => ADP(3-) + hydron + IMP(2-)  (cytosol)
   Genes: AOPENELP_03296

34. Deoxyadenosine deaminase (DADA), EC 3.5.4.4
   2'-deoxyadenosine + H2O + hydron => 2'-deoxyinosine + ammonium  (cytosol)
   Genes: AOPENELP_02156

35. adenine deaminase (ADD), EC 3.5.4.2
   adenine + H2O + hydron => hypoxanthine + ammonium  (cytosol)
   Genes: AOPENELP_00039

36. cytidine deaminase (CYTD), EC 3.5.4.5
   cytidine + H2O + hydron => ammonium + uridine  (cytosol)
   Genes: AOPENELP_01620

37. pyrimidine-nucleoside phosphorylase (uracil) (PYNP2r), EC 2.4.2.2, 2.4.2.3
   phosphate + uridine <=> alpha-D-ribose 1-phosphate(2-) + uracil  (cytosol)
   Genes: AOPENELP_04382

38. purine-nucleoside phosphorylase (Adenosine) (PUNP1), EC 2.4.2.1
   adenosine + phosphate <=> adenine + alpha-D-ribose 1-phosphate(2-)  (cytosol)
   Genes: AOPENELP_03745

39. adenine phosphoribosyltransferase (ADPT), EC 2.4.2.7, 2.4.2.8
   adenine + 5-O-phosphonato-alpha-D-ribofuranosyl diphosphate(5-) => adenosine 5'-monophosphate(2-) + diphosphate(3-)  (cytosol)
   Genes: AOPENELP_03304

40. 5'-nucleotidase (AMP) (NTD7), EC 3.1.3.5
   adenosine 5'-monophosphate(2-) + H2O => adenosine + phosphate  (cytosol)
   Genes: AOPENELP_01054 or AOPENELP_03803 or AOPENELP_00348 or AOPENELP_03128

41. adenosine kinase (ADNK1), EC 2.7.1.20, 2.7.1.74
   adenosine + ATP(4-) => ADP(3-) + adenosine 5'-monophosphate(2-) + hydron  (cytosol)
   Genes: AOPENELP_03299

42. AMP nucleosidase (AMPN), EC 3.2.2.4
   adenosine 5'-monophosphate(2-) + H2O => adenine + D-ribofuranose 5-phosphate(2-)  (cytosol)
   Genes: AOPENELP_01765

43. deoxycytidine deaminase (DCYTD), EC 3.5.4.5
   2'-deoxycytidine + H2O + hydron => 2'-deoxyuridine + ammonium  (cytosol)
   Genes: AOPENELP_01620

44. deoxyuridine kinase (ATP:Deoxyuridine) (DURIK1), EC 2.7.1.145, 2.7.1.21
   ATP(4-) + 2'-deoxyuridine => ADP(3-) + dUMP(2-) + hydron  (cytosol)
   Genes: AOPENELP_02510

45. thymidylate synthase (TMDS), EC 2.1.1.45
   dUMP(2-) + (6R)-5,10-methylenetetrahydrofolate(2-) => dihydrofolate(2-) + dTMP(2-)  (cytosol)
   Genes: AOPENELP_00972

46. 5'-nucleotidase (dTMP) (NTD5), EC 3.1.3.35, 3.1.3.5, 3.1.3.89
   dTMP(2-) + H2O => phosphate + thymidine  (cytosol)
   Genes: AOPENELP_01054 or AOPENELP_03806 or AOPENELP_01469 or AOPENELP_03803

47. thymidine kinase (ATP:thymidine) (TMDK1), EC 2.7.1.145, 2.7.1.21
   ATP(4-) + thymidine => ADP(3-) + dTMP(2-) + hydron  (cytosol)
   Genes: AOPENELP_02510

48. dCTP deaminase (DCTPD), EC 3.5.4.13
   dCTP(4-) + H2O + hydron => dUTP(4-) + ammonium  (cytosol)
   Genes: AOPENELP_01700

49. dUTP diphosphatase (DUTPDP), EC 3.6.1.-, 3.6.1.23, 3.6.1.9
   dUTP(4-) + H2O => dUMP(2-) + hydron + diphosphate(3-)  (cytosol)
   Genes: AOPENELP_00069 or AOPENELP_01508

50. 5'-nucleotidase (dUMP) (NTD1), EC 3.1.3.5, 3.1.3.89
   dUMP(2-) + H2O => 2'-deoxyuridine + phosphate  (cytosol)
   Genes: AOPENELP_01054 or AOPENELP_03806 or AOPENELP_01469 or AOPENELP_03803

51. Cytosine deaminase (CSND), EC 3.5.4.1
   cytosine + H2O + hydron => ammonium + uracil  (cytosol)
   Genes: AOPENELP_03429

52. uracil phosphoribosyltransferase (UPPRT), EC 2.4.2.9
   5-O-phosphonato-alpha-D-ribofuranosyl diphosphate(5-) + uracil => diphosphate(3-) + uridine 5'-monophosphate(2-)  (cytosol)
   Genes: AOPENELP_01278

53. 5'-nucleotidase (UMP) (NTD2), EC 3.1.3.5
   H2O + uridine 5'-monophosphate(2-) => phosphate + uridine  (cytosol)
   Genes: AOPENELP_01054 or AOPENELP_03806 or AOPENELP_03128

54. uridine kinase (GTP:Uridine) (URIK2), EC 2.7.1.48
   GTP(4-) + uridine => GDP(3-) + hydron + uridine 5'-monophosphate(2-)  (cytosol)
   Genes: AOPENELP_01699

55. Pyruvate Kinase (Anaerobic, GTP forming) (PYK3), EC 2.7.1.40
   GDP(3-) + hydron + phosphonatoenolpyruvate => GTP(4-) + pyruvate  (cytosol)
   Genes: AOPENELP_01928

56. Nucleoside triphosphate tripolyhydrolase (NTPTP2)
   GTP(4-) + H2O => guanosine + triphosphate(4-)  (cytosol)
   Genes: AOPENELP_03567

57. guanosine kinase (GSNK), EC 2.7.1.73
   ATP(4-) + guanosine => ADP(3-) + guanosine 5'-monophosphate(2-) + hydron  (cytosol)
   Genes: AOPENELP_03296

58. dihydrouracil dehydrogenase (NAD) (DURADx), EC 1.3.1.1
   5,6-dihydrouracil + NAD(1-) <=> hydron + NADH(2-) + uracil  (cytosol)
   Genes: AOPENELP_01616 and AOPENELP_01617

59. 3-aminoacrylate hydrolase (3AMACHYD), EC 3.5.1.-
   (Z)-3-aminoacrylate + H2O + hydron => 3-oxopropanoate + ammonium  (cytosol)
   Genes: AOPENELP_02732

60. malonic semialdehyde reductase (MSAR), EC 1.1.1.-, 1.1.1.298
   hydron + 3-oxopropanoate + NADPH(4-) => 3-hydroxypropionate + NADP(3-)  (cytosol)
   Genes: AOPENELP_02733 or AOPENELP_02228

61. Pyruvate Kinase (Anaerobic, CTP forming) (PYK4), EC 2.7.1.40
   CDP(3-) + hydron + phosphonatoenolpyruvate => CTP(4-) + pyruvate  (cytosol)
   Genes: AOPENELP_01928

62. Nucleoside triphosphate pyrophosphorylase (ctp) (NTPP4), EC 3.6.1.65, 3.6.1.8, 3.6.1.9
   CTP(4-) + H2O => cytidine 5'-monophosphate(2-) + hydron + diphosphate(3-)  (cytosol)
   Genes: AOPENELP_02017 or AOPENELP_01018

63. 5'-nucleotidase (CMP) (NTD4), EC 3.1.3.5, 3.1.3.91
   cytidine 5'-monophosphate(2-) + H2O => cytidine + phosphate  (cytosol)
   Genes: AOPENELP_01054 or AOPENELP_03128

64. cytidine kinase (ATP) (CYTDK1), EC 2.7.1.213, 2.7.1.48
   ATP(4-) + cytidine => ADP(3-) + cytidine 5'-monophosphate(2-) + hydron  (cytosol)
   Genes: AOPENELP_01699

65. CMP nucleosidase (CMPN), EC 3.2.2.10
   cytidine 5'-monophosphate(2-) + H2O => cytosine + D-ribofuranose 5-phosphate(2-)  (cytosol)

66. Ap4A synthetase (AP4AS), EC 2.7.7
   2 ATP(4-) + hydron => P(1),P(4)-bis(5'-adenosyl) tetraphosphate(4-) + diphosphate(3-)  (cytosol)
   Genes: AOPENELP_04055

67. Ap4A hydrolase (AP4AH), EC 3.6.1.41
   P(1),P(4)-bis(5'-adenosyl) tetraphosphate(4-) + H2O => 2 ADP(3-) + 2 hydron  (cytosol)
   Genes: AOPENELP_03676

68. Pyruvate Kinase (Anaerobic, UTP forming) (PYK2), EC 2.7.1.40
   hydron + phosphonatoenolpyruvate + UDP(3-) => pyruvate + UTP(4-)  (cytosol)
   Genes: AOPENELP_01928

69. Nucleoside triphosphate pyrophosphorylase (utp) (NTPP8), EC 3.6.1.8, 3.6.1.9
   H2O + UTP(4-) => hydron + diphosphate(3-) + uridine 5'-monophosphate(2-)  (cytosol)
   Genes: AOPENELP_01018 or AOPENELP_00512

70. Pyruvate Kinase (Anaerobic, dTTP forming) (PYK6)
   dTDP(3-) + hydron + phosphonatoenolpyruvate => dTTP(4-) + pyruvate  (cytosol)
   Genes: AOPENELP_01928

71. Nucleoside triphosphate pyrophosphorylase (dttp) (NTPP7), EC 3.6.1.19, 3.6.1.9
   dTTP(4-) + H2O => dTMP(2-) + hydron + diphosphate(3-)  (cytosol)
   Genes: AOPENELP_01018 or AOPENELP_01508 or AOPENELP_00512

72. pyrimidine oxygenase (PYROX)
   hydron + NADH(2-) + dioxygen + uracil => NAD(1-) + ureidoperacrylic acid  (cytosol)
   Genes: AOPENELP_02734 and AOPENELP_02729

73. xanthine dehydrogenase (XAND), EC 1.17.1.4
   H2O + NAD(1-) + 7H-xanthine => hydron + NADH(2-) + 7H-purine-2,6,8-triol  (cytosol)
   Genes: AOPENELP_00910 and AOPENELP_00909 and AOPENELP_00908

74. dATP amine hydrolysis (spontaneous) (DATPHs)
   dATP(4-) + H2O + hydron => dITP(4-) + ammonium  (cytosol)
   Genes: none (spontaneous)

75. Nucleoside triphosphate pyrophosphorylase (ditp) (NTPP10), EC 3.6.1.-, 3.6.1.66
   dITP(4-) + H2O => 2'-deoxyinosine 5'-phosphate(2-) + hydron + diphosphate(3-)  (cytosol)
   Genes: AOPENELP_00819

76. 5'-nucleotidase (dIMP) (NTD12)
   2'-deoxyinosine 5'-phosphate(2-) + H2O => 2'-deoxyinosine + phosphate  (cytosol)
   Genes: AOPENELP_01054 or AOPENELP_01469 or AOPENELP_00348 or AOPENELP_03803

77. ATP amine hydrolysis (spontaneous) (ATPHs), EC 3.5.4.17, 3.5.4.18
   ATP(4-) + H2O + hydron => ITP(4-) + ammonium  (cytosol)
   Genes: none (spontaneous)

78. nucleoside-triphosphatase (ITP) (NTP10), EC 3.6.1, 3.6.1.5
   H2O + ITP(4-) => hydron + IDP(3-) + phosphate  (cytosol)
   Genes: AOPENELP_04021 or AOPENELP_03735

79. GTP amine hydrolysis (spontaneous) (GTPHs)
   GTP(4-) + H2O + hydron => ammonium + XTP(4-)  (cytosol)
   Genes: none (spontaneous)

80. nucleoside-triphosphatase (XTP) (NTP12), EC 3.6.1
   H2O + XTP(4-) => hydron + phosphate + XDP(3-)  (cytosol)
   Genes: AOPENELP_03735

81. carbamate deaminase (CBMD), EC 3.5.1.110, 4.2.1.104
   carbamate + 2 hydron => CO2 + ammonium  (cytosol)
   Genes: none (spontaneous)

82. nucleoside-triphosphatase (dITP) (NTP11)
   dITP(4-) + H2O => 2'-deoxyinosine 5'-diphosphate(3-) + hydron + phosphate  (cytosol)
   Genes: AOPENELP_03735

83. peroxyaminoacrylate reductase (POAACR)
   NADH(2-) + (Z)-3-aminoperacrylic acid => (Z)-3-aminoacrylate + H2O + NAD(1-)  (cytosol)
   Genes: AOPENELP_02731

84. peroxyureidoacrylate hydrolase (URACPAH), EC 3.5.1.110
   H2O + ureidoperacrylic acid => carbamate + hydron + (Z)-3-aminoperacrylic acid  (cytosol)
   Genes: AOPENELP_02730

85. nucleoside-triphosphatase (CTP) (NTP5), EC 3.6.1.15, 3.6.1.5
   CTP(4-) + H2O => CDP(3-) + hydron + phosphate  (cytosol)
   Genes: AOPENELP_04021

86. nucleoside-diphosphatase (CDP) (CDPPH), EC 3.6.1.5, 3.6.1.6
   CDP(3-) + H2O => cytidine 5'-monophosphate(2-) + hydron + phosphate  (cytosol)
   Genes: AOPENELP_00092

87. nucleoside-triphosphatase (GTP) (NTP3), EC 3.6.1.15, 3.6.1.5, 3.6.5.1
   GTP(4-) + H2O => GDP(3-) + hydron + phosphate  (cytosol)
   Genes: AOPENELP_04021 or AOPENELP_03840 or AOPENELP_01072 or AOPENELP_00858 or AOPENELP_01589 or AOPENELP_00118 or AOPENELP_04009

88. diguanylate cyclase (DGUNC)
   2 GTP(4-) => c-di-GMP(2-) + 2 diphosphate(3-)  (cytosol)
   Genes: AOPENELP_02405 or AOPENELP_01991 or AOPENELP_02232 or AOPENELP_02716 or AOPENELP_02290 or (AOPENELP_01697 and AOPENELP_03385 and AOPENELP_01795)

89. purine-nucleoside phosphorylase (Xanthosine) (PUNP7), EC 2.4.2.-, 2.4.2.1
   phosphate + xanthosine <=> alpha-D-ribose 1-phosphate(2-) + 7H-xanthine  (cytosol)
   Genes: AOPENELP_01367

90. xanthine phosphoribosyltransferase (XPPT), EC 2.4.2.22, 2.4.2.8
   5-O-phosphonato-alpha-D-ribofuranosyl diphosphate(5-) + 7H-xanthine => diphosphate(3-) + 5'-xanthylate(2-)  (cytosol)
   Genes: AOPENELP_03485

91. 5'-nucleotidase (XMP) (NTD10), EC 3.1.3.5
   H2O + 5'-xanthylate(2-) => phosphate + xanthosine  (cytosol)
   Genes: AOPENELP_01054

92. Xanthosine hydrolase (XTSNH), EC 3.2.2.1
   H2O + xanthosine => D-ribofuranose + 7H-xanthine  (cytosol)
   Genes: AOPENELP_03696

93. Inosine hydrolase (INSH), EC 3.2.2.1, 3.2.2.2, 3.2.2.8
   H2O + inosine => hypoxanthine + D-ribofuranose  (cytosol)
   Genes: AOPENELP_03696

94. Nucleoside triphosphate pyrophosphorylase (dctp) (NTPP3), EC 3.6.1.12, 3.6.1.65, 3.6.1.9
   dCTP(4-) + H2O => 2'-deoxycytosine 5'-monophosphate(2-) + hydron + diphosphate(3-)  (cytosol)
   Genes: AOPENELP_01508 or AOPENELP_01018 or AOPENELP_02017

95. 5'-nucleotidase (dCMP) (NTD3), EC 3.1.3.5, 3.1.3.89
   2'-deoxycytosine 5'-monophosphate(2-) + H2O => 2'-deoxycytidine + phosphate  (cytosol)
   Genes: AOPENELP_01054 or AOPENELP_01469 or AOPENELP_03803

96. nucleoside-diphosphatase (UDP) (NDP7), EC 3.1.3.2, 3.6.1.5, 3.6.1.6
   H2O + UDP(3-) => hydron + phosphate + uridine 5'-monophosphate(2-)  (cytosol)
   Genes: AOPENELP_00092

97. Nucleoside triphosphate pyrophosphorylase (datp) (NTPP5), EC 3.6.1.19, 3.6.1.9
   dATP(4-) + H2O => 2'-deoxyadenosine 5'-monophosphate(2-) + hydron + diphosphate(3-)  (cytosol)
   Genes: AOPENELP_01917 or AOPENELP_01018

98. 5'-nucleotidase (dAMP) (NTD6), EC 3.1.3.5, 3.1.3.89
   2'-deoxyadenosine 5'-monophosphate(2-) + H2O => 2'-deoxyadenosine + phosphate  (cytosol)
   Genes: AOPENELP_01054 or AOPENELP_01469 or AOPENELP_03803

99. Nucleoside triphosphate pyrophosphorylase (dgtp) (NTPP1), EC 3.6.1.-, 3.6.1.19, 3.6.1.9
   dGTP(4-) + H2O => 2'-deoxyguanosine 5'-monophosphate(2-) + hydron + diphosphate(3-)  (cytosol)
   Genes: AOPENELP_03629 or AOPENELP_01018

100. 5'-nucleotidase (dGMP) (NTD8), EC 3.1.3.5, 3.1.3.89
   2'-deoxyguanosine 5'-monophosphate(2-) + H2O => 2'-deoxyguanosine + phosphate  (cytosol)
   Genes: AOPENELP_01054 or AOPENELP_01469 or AOPENELP_00348 or AOPENELP_03803

101. Nucleoside triphosphate tripolyhydrolase (NTPTP1), EC 3.1.5.1
   dGTP(4-) + H2O => 2'-deoxyguanosine + triphosphate(4-)  (cytosol)
   Genes: AOPENELP_03567

102. Nucleoside triphosphate pyrophosphorylase (atp) (NTPP6), EC 3.6.1.8, 3.6.1.9
   ATP(4-) + H2O => adenosine 5'-monophosphate(2-) + hydron + diphosphate(3-)  (cytosol)
   Genes: AOPENELP_01018 or AOPENELP_02839

103. adenylate cyclase (ADNCYC), EC 4.6.1.1
   ATP(4-) => 3',5'-cyclic AMP(1-) + diphosphate(3-)  (cytosol)
   Genes: AOPENELP_04406

104. 3',5'-cyclic-nucleotide phosphodiesterase (PDE1), EC 3.1.4.17, 3.1.4.53
   3',5'-cyclic AMP(1-) + H2O => adenosine 5'-monophosphate(2-) + hydron  (cytosol)
   Genes: AOPENELP_02291 or AOPENELP_00738

105. Gp4G hydrolase (GP4GH)
   P(1),P(4)-bis(5'-guanosyl) tetraphosphate(4-) + H2O => 2 GDP(3-) + 2 hydron  (cytosol)
   Genes: AOPENELP_03676

106. nucleoside-triphosphatase (GTP) (periplasm) (NTP3pp), EC 3.6.1.15, 3.6.1.5, 3.6.5.1
   GTP(4-) + H2O => GDP(3-) + hydron + phosphate  (periplasm)
   Genes: AOPENELP_02763

107. 5'-nucleotidase (dGMP) (NTD8pp), EC 3.1.3.5, 3.1.3.89
   2'-deoxyguanosine 5'-monophosphate(2-) + H2O => 2'-deoxyguanosine + phosphate  (periplasm)
   Genes: AOPENELP_04135 or AOPENELP_03293

108. 2',3'-cyclic-nucleotide phosphodiesterase (UMP) (periplasm) (23PDE2pp), EC 3.1.4.16
   2',3'-cyclic UMP(1-) + H2O => 3'-UMP(2-) + hydron  (periplasm)
   Genes: AOPENELP_03962

109. 3'-nucleotidase (UMP) (periplasm) (3NTD2pp), EC 3.1.3.6
   3'-UMP(2-) + H2O => phosphate + uridine  (periplasm)
   Genes: AOPENELP_03962 or AOPENELP_03387

110. 2',3'-cyclic-nucleotide phosphodiesterase (CMP) (periplasm) (23PDE4pp), EC 3.1.4.16
   2',3'-cyclic CMP(1-) + H2O => 3'-CMP(2-) + hydron  (periplasm)
   Genes: AOPENELP_03962

111. 3'-nucleotidase (CMP) (periplasm) (3NTD4pp), EC 3.1.3.6
   3'-CMP(2-) + H2O => cytidine + phosphate  (periplasm)
   Genes: AOPENELP_03962 or AOPENELP_03387 or AOPENELP_03387

112. 2',3'-cyclic-nucleotide phosphodiesterase (GMP) (periplasm) (23PDE9pp), EC 3.1.4.16
   2',3'-cyclic GMP(1-) + H2O => guanosine 3'-monophosphate(2-) + hydron  (periplasm)
   Genes: AOPENELP_03962

113. 3'-nucleotidase (GMP) (periplasm) (3NTD9pp), EC 3.1.3.6
   guanosine 3'-monophosphate(2-) + H2O => guanosine + phosphate  (periplasm)
   Genes: AOPENELP_03962 or AOPENELP_03387

114. 5'-nucleotidase (XMP) (NTD10pp), EC 3.1.3.5
   H2O + 5'-xanthylate(2-) => phosphate + xanthosine  (periplasm)
   Genes: AOPENELP_04135 or AOPENELP_03293

115. 5'-nucleotidase (dUMP) (NTD1pp), EC 3.1.3.5, 3.1.3.89
   dUMP(2-) + H2O => 2'-deoxyuridine + phosphate  (periplasm)
   Genes: AOPENELP_03293 or AOPENELP_04135

116. 5'-nucleotidase (UMP) (NTD2pp), EC 3.1.3.5
   H2O + uridine 5'-monophosphate(2-) => phosphate + uridine  (periplasm)
   Genes: AOPENELP_04135 or AOPENELP_03293 or AOPENELP_03387

117. 5'-nucleotidase (dCMP) (NTD3pp), EC 3.1.3.5, 3.1.3.89
   2'-deoxycytosine 5'-monophosphate(2-) + H2O => 2'-deoxycytidine + phosphate  (periplasm)
   Genes: AOPENELP_03293 or AOPENELP_04135

118. 5'-nucleotidase (CMP) (NTD4pp), EC 3.1.3.5, 3.1.3.91
   cytidine 5'-monophosphate(2-) + H2O => cytidine + phosphate  (periplasm)
   Genes: AOPENELP_03293 or AOPENELP_04135 or AOPENELP_03387

119. 5'-nucleotidase (dTMP) (NTD5pp), EC 3.1.3.35, 3.1.3.5, 3.1.3.89
   dTMP(2-) + H2O => phosphate + thymidine  (periplasm)
   Genes: AOPENELP_04135 or AOPENELP_03293

120. 5'-nucleotidase (dAMP) (NTD6pp), EC 3.1.3.5, 3.1.3.89
   2'-deoxyadenosine 5'-monophosphate(2-) + H2O => 2'-deoxyadenosine + phosphate  (periplasm)
   Genes: AOPENELP_03293 or AOPENELP_04135

121. 5'-nucleotidase (AMP) (NTD7pp), EC 3.1.3.5
   adenosine 5'-monophosphate(2-) + H2O => adenosine + phosphate  (periplasm)
   Genes: AOPENELP_03293 or AOPENELP_04135 or AOPENELP_03387

122. 5'-nucleotidase (GMP) (NTD9pp), EC 3.1.3.5
   guanosine 5'-monophosphate(2-) + H2O => guanosine + phosphate  (periplasm)
   Genes: AOPENELP_03293 or AOPENELP_04135 or AOPENELP_03387

123. 5'-nucleotidase (dIMP) (periplasm) (NTD12pp)
   2'-deoxyinosine 5'-phosphate(2-) + H2O => 2'-deoxyinosine + phosphate  (periplasm)
   Genes: AOPENELP_03293 or AOPENELP_04135

124. 2',3'-cyclic-nucleotide phosphodiesterase (AMP) (periplasm) (23PDE7pp), EC 3.1.4.16
   2',3'-cyclic AMP(1-) + H2O => 3'-AMP(2-) + hydron  (periplasm)
   Genes: AOPENELP_03962

125. 3'-nucleotidase (AMP) (periplasm) (3NTD7pp), EC 3.1.3.6
   3'-AMP(2-) + H2O => adenosine + phosphate  (periplasm)
   Genes: AOPENELP_03962 or AOPENELP_03387

126. 5'-nucleotidase (IMP) (NTD11pp), EC 3.1.3.5, 3.1.3.99
   H2O + IMP(2-) => inosine + phosphate  (periplasm)
   Genes: AOPENELP_03293 or AOPENELP_04135

127. 3',5'-cyclic-nucleotide phosphodiesterase (PDE4), EC 3.1.4.17, 3.1.4.35
   3',5'-cyclic GMP(1-) + H2O => guanosine 5'-monophosphate(2-) + hydron  (cytosol)
   Genes: AOPENELP_02291

128. linear diguanylate phosphodiesterase (LDGUNPD)
   pGpG(3-) + H2O => 2 guanosine 5'-monophosphate(2-) + hydron  (cytosol)
   Genes: AOPENELP_02461